One subsystem of Core_model_1_0_0_alpha (Subasree514/Flux_Simulations), a genome-scale metabolic model of an organism or community that the file does not name: 3 reactions.

- H2O + CARBON-DIOXIDE ⇌ H2CO3 + H+ in the cytoplasm. RXN0-5224:NIL (EC 4.2.1.1), no gene assigned.
- H2O + CARBON-DIOXIDE ⇌ H+ + H2CO3 in the mitochondrion. RXN0-5224:NIL (EC 4.2.1.1), no gene assigned.
- H2O + CARBON-DIOXIDE ⇌ H2CO3 + H+ in the plastid. RXN0-5224:NIL (EC 4.2.1.1), no gene assigned.

Subsystem: cyanate degradation